Organism: Mus musculus
Category: Metabolic
Propagated by homology from PW016807

Description
A triglyceride (TG, triacylglycerol, TAG, or triacylglyceride) is an ester derived from glycerol and three fatty acids. Triglycerides are the main constituents of body fat in humans and other animals, as well as vegetable fat. They are also present in the blood to enable the bidirectional transference of adipose fat and blood glucose from the liver, and are a major component of human skin oils (Wikipedia). De novo biosynthesis of triglycerides is also known as the phosphatidic acid pathway, and it is mainly associated with the liver and adipose tissue. All membrane-localized enzymes are coloured dark green in the image. First, dihydroxyacetone phosphate (or glycerone phosphate) from glycolysis is used by the cytosolic enzyme glycerol-3-phosphate dehydrogenase [NAD(+)] to synthesize sn-glycerol 3-phosphate. Second, the mitochondrial outer membrane enzyme glycerol-3-phosphate acyltransferase esterifies an acyl-group to the sn-1 position of sn-glycerol 3-phosphate to form 1-acyl-sn-glycerol 3-phosphate (lysophosphatidic acid or LPA). The next three steps are localized to the endoplasmic reticulum membrane. The enzyme 1-acyl-sn-glycerol-3-phosphate acyltransferase converts LPA into phosphatidic acid (1,2-diacyl-sn-glycerol 3-phosphate) by esterifying an acyl-group to the sn-2 position of the glycerol backbone. Next, magnesium-dependent phosphatidate phosphatase catalyzes the conversion of phosphatidic acid into diacylglycerol. Last, the enzyme diacylglycerol O-acyltransferase synthesizes triacylglycerol from diacylglycerol and a fatty acyl-CoA.

Steps
1. NADH + Dihydroxyacetone phosphate + Hydrogen Ion => NAD + Glycerol 3-phosphate; enzyme: Glycerol-3-phosphate dehydrogenase [NAD(+)], cytoplasmic (Gpd1)
2. Palmityl-CoA + Glycerol 3-phosphate => Coenzyme A + LPA(16:0/0:0); enzyme: Glycerol-3-phosphate acyltransferase 1, mitochondrial (Gpam)
3. Transport: LPA(16:0/0:0) [Mitochondrial Outer Membrane] => LPA(16:0/0:0) [Endoplasmic Reticulum Membrane]
4. Gondoyl-CoA + LPA(16:0/0:0) => Coenzyme A + PA(16:0/20:1(11Z)); enzyme: 1-acyl-sn-glycerol-3-phosphate acyltransferase beta (Agpat2)
5. Water + PA(16:0/20:1(11Z)) => DG(16:0/20:1(11Z)/0:0) + Phosphate; enzyme: Phosphatidate phosphatase LPIN1 (Lpin1)
6. DG(16:0/20:1(11Z)/0:0) + Arachidonyl-CoA => Coenzyme A + TG(16:0/20:1(11Z)/20:4(5Z,8Z,11Z,14Z))[iso6]; enzyme: Diacylglycerol O-acyltransferase 1 (Dgat1)

Linked pathways
Glycolysis via Dihydroxyacetone phosphate

Proteins
Diacylglycerol O-acyltransferase 1 (Dgat1, Q9Z2A7); Glycerol-3-phosphate acyltransferase 1, mitochondrial (Gpam, Q61586); Phosphatidate phosphatase LPIN1 (Lpin1, Q91ZP3); 1-acyl-sn-glycerol-3-phosphate acyltransferase beta (Agpat2, Q8K3K7); Glycerol-3-phosphate dehydrogenase [NAD(+)], cytoplasmic (Gpd1, P13707)

Metabolites
Arachidonyl-CoA; Coenzyme A; DG(16:0/20:1(11Z)/0:0); Dihydroxyacetone phosphate; Glycerol 3-phosphate; Gondoyl-CoA; Hydrogen Ion; LPA(16:0/0:0); NAD; NADH; PA(16:0/20:1(11Z)); Palmityl-CoA; Phosphate; TG(16:0/20:1(11Z)/20:4(5Z,8Z,11Z,14Z))[iso6]; Water

References
PMID 8944226

Pathway: De Novo Triacylglycerol Biosynthesis TG(16:0/20:1(11Z)/20:4(5Z,8Z,11Z,14Z)) (SMP0065340, PW066350)